beta-Alanine metabolism in [Clostridium] scindens 2 (metagenomic species pangenome msp_0109)
Subsystem of Gut microbiome atlas model msp_0109, a genome-scale metabolic model of [Clostridium] scindens 2 (metagenomic species pangenome msp_0109). It holds 4 reactions.
The model file names no subsystems; reactions are grouped by the subsystem or pathway that their identifiers have in BiGG, VMH, KEGG or MetaCyc, so a group may be only a fragment of its pathway.

1. beta-Aminopropion aldehyde:NAD+ oxidoreductase (rxn00653), EC 1.2.1.3
   H2O + NAD + 3-Aminopropanal → NADH + 2 H+ + beta-Alanine  (cytosol)

2. 3-Aminopropanoate:2-oxoglutarate aminotransferase (rxn00657), EC 2.6.1.19, 2.6.1.55
   2-Oxoglutarate + beta-Alanine ⇌ L-Glutamate + 3-Oxopropanoate  (cytosol)

3. (R)-Pantoate:beta-alanine ligase (AMP-forming) (rxn01791), EC 6.3.2.1
   ATP + beta-Alanine + Pantoate → PPi + AMP + PAN  (cytosol)

4. Propanoyl-CoA:(acceptor) 2,3-oxidoreductase (rxn00673), EC 1.3.99.3
   Acrylyl-CoA + FADH2 → FAD + Propionyl-CoA  (cytosol)